A KEGG organism pathway
Organism: Halosimplex rubrum (Prokaryotes > Archaea > Methanobacteriota > Halosimplex) (part 2 of 5)
Derived from the reference map by orthology, which does not show that the pathway is active here.

Reaction sequence 19:
(4) 8-Amino-7-(carboxyamino)nonanoate <=> Dethiobiotin. 8-Amino-7-(carboxyamino)nonanoate + ATP <=> Dethiobiotin + ADP + Orthophosphate (R12934, EC 6.3.3.3). Catalysed by dethiobiotin synthetase: bioD (HZS55_15535).
(5) Dethiobiotin <=> Biotin. Dethiobiotin + Sulfur donor + 2 S-Adenosyl-L-methionine + 2 e- + 2 H+ <=> Biotin + 2 L-Methionine + 2 5'-Deoxyadenosine (R01078, EC 2.8.1.6). Catalysed by biotin synthase: bioB (HZS55_15515).

Reaction sequence 20 (genes listed for only part of it):
(1) Glycine + NAD+ <=> ADP-5-ethyl-4-methylthiazole-2-carboxylate. NAD+ + Glycine + Hydrogen sulfide <=> Nicotinamide + ADP-5-ethyl-4-methylthiazole-2-carboxylate + 3 H2O (R12026, EC 2.4.2.59). Catalysed by sulfide-dependent adenosine diphosphate thiazole synthase: HZS55_08655.
(2) ADP-5-ethyl-4-methylthiazole-2-carboxylate <=> 2-(2-Carboxy-4-methylthiazol-5-yl)ethyl phosphate. Reaction R10711. No gene is listed for this step.
(3) New starting compound: Aminoimidazole ribotide <=> 4-Amino-2-methyl-5-(phosphooxymethyl)pyrimidine. Aminoimidazole ribotide + S-Adenosyl-L-methionine <=> 4-Amino-2-methyl-5-(phosphooxymethyl)pyrimidine + 5'-Deoxyadenosine + L-Methionine + Formate + CO (R03472, EC 4.1.99.17). Catalysed by phosphomethylpyrimidine synthase: thiC (HZS55_00685).
(4) 4-Amino-2-methyl-5-(phosphooxymethyl)pyrimidine <=> 4-Amino-5-hydroxymethyl-2-methylpyrimidine diphosphate. ATP + 4-Amino-2-methyl-5-(phosphooxymethyl)pyrimidine <=> ADP + 4-Amino-5-hydroxymethyl-2-methylpyrimidine diphosphate (R04509, EC 2.7.4.7). Catalysed by hydroxymethylpyrimidine kinase / phosphomethylpyrimidine kinase / thiamine-phosphate diphosphorylase: thiD (HZS55_11725).
(5) 4-Amino-5-hydroxymethyl-2-methylpyrimidine diphosphate + 2-(2-Carboxy-4-methylthiazol-5-yl)ethyl phosphate <=> Thiamin monophosphate. 4-Amino-5-hydroxymethyl-2-methylpyrimidine diphosphate + 2-(2-Carboxy-4-methylthiazol-5-yl)ethyl phosphate <=> Thiamin monophosphate + Diphosphate + CO2 (R10712, EC 2.5.1.3). Catalysed by thiamine-phosphate pyrophosphorylase: thiE (HZS55_06835); hydroxymethylpyrimidine kinase / phosphomethylpyrimidine kinase / thiamine-phosphate diphosphorylase: thiD.
(6) Thiamin monophosphate <=> Thiamin diphosphate. ATP + Thiamin monophosphate <=> ADP + Thiamin diphosphate (R00617, EC 2.7.4.16). Catalysed by thiamine-monophosphate kinase: thiL (HZS55_05200).

Reaction sequence 21:
(1) IMP <=> N6-(1,2-Dicarboxyethyl)-AMP. GTP + IMP + L-Aspartate <=> GDP + Orthophosphate + N6-(1,2-Dicarboxyethyl)-AMP (R01135, EC 6.3.4.4). Catalysed by adenylosuccinate synthase: HZS55_11950.
(2) N6-(1,2-Dicarboxyethyl)-AMP <=> AMP. N6-(1,2-Dicarboxyethyl)-AMP <=> Fumarate + AMP (R01083, EC 4.3.2.2). Catalysed by adenylosuccinate lyase: purB.
(3) AMP <=> ADP. ATP + AMP <=> 2 ADP (R00127, EC 2.7.4.3). Catalysed by adenylate kinase: HZS55_13100, HZS55_15675; adenylate kinase: HZS55_15280.
(4) ADP <=> ATP. ATP + NDP <=> ADP + Nucleoside triphosphate (R00331, EC 2.7.4.6). Catalysed by nucleoside-diphosphate kinase: ndk.

Reaction sequence 22:
(1) Pyruvate <=> (R)-2-Methylmalate. Acetyl-CoA + Pyruvate + H2O <=> (R)-2-Methylmalate + CoA (R07399, EC 2.3.3.21). Catalysed by (R)-citramalate synthase: HZS55_08470.
(2) (R)-2-Methylmalate <=> 2-Methylmaleate. (R)-2-Methylmalate <=> 2-Methylmaleate + H2O (R03896, EC 4.2.1.35). Catalysed by 3-isopropylmalate/(R)-2-methylmalate dehydratase large subunit: leuC (HZS55_14890); 3-isopropylmalate/(R)-2-methylmalate dehydratase small subunit: leuD (HZS55_14895).
(3) 2-Methylmaleate <=> D-erythro-3-Methylmalate. 2-Methylmaleate + H2O <=> D-erythro-3-Methylmalate (R03898, EC 4.2.1.35). Catalysed by 3-isopropylmalate/(R)-2-methylmalate dehydratase large subunit: leuC; 3-isopropylmalate/(R)-2-methylmalate dehydratase small subunit: leuD.
(4) D-erythro-3-Methylmalate <=> 2-Oxobutanoate. 2-Oxobutanoate + CO2 + NADH + H+ <=> D-erythro-3-Methylmalate + NAD+ (R00994, EC 1.1.1.85). Catalysed by 3-isopropylmalate dehydrogenase: HZS55_14915.

Reaction sequence 23:
(1) Glycine + Lipoylprotein <=> [Protein]-S8-aminomethyldihydrolipoyllysine + CO2 (R03425, EC 1.4.4.2). Catalysed by glycine cleavage system P protein (glycine dehydrogenase) subunit 1: gcvPA (HZS55_21515); glycine cleavage system P protein (glycine dehydrogenase) subunit 2: gcvPB (HZS55_21520).
(2) [Protein]-S8-aminomethyldihydrolipoyllysine + Tetrahydrofolate <=> Dihydrolipoylprotein + 5,10-Methylenetetrahydrofolate + Ammonia (R04125, EC 2.1.2.10). Catalysed by glycine cleavage system T protein (aminomethyltransferase): gcvT (HZS55_20425), HZS55_21770.
(3) Dihydrolipoylprotein <=> Lipoylprotein. Dihydrolipoylprotein + NAD+ <=> Lipoylprotein + NADH + H+ (R03815, EC 1.8.1.4). Catalysed by dihydrolipoyl dehydrogenase: lpdA.
(4) From the substrate of step 2: Glycine + Tetrahydrofolate <=> Ammonia + 5,10-Methylenetetrahydrofolate. Glycine + Tetrahydrofolate + NAD+ <=> 5,10-Methylenetetrahydrofolate + Ammonia + CO2 + NADH + H+ (R01221, EC 1.4.1.27). Catalysed by glycine cleavage system P protein (glycine dehydrogenase) subunit 1: gcvPA; glycine cleavage system P protein (glycine dehydrogenase) subunit 2: gcvPB; dihydrolipoyl dehydrogenase: lpdA; glycine cleavage system T protein (aminomethyltransferase): gcvT, HZS55_21770; glycine cleavage system H protein: gcvH (HZS55_20420).

Reaction sequence 24:
(1) 3-Methyl-2-oxobutanoic acid + Acetyl-CoA <=> alpha-Isopropylmalate. alpha-Isopropylmalate + CoA <=> Acetyl-CoA + 3-Methyl-2-oxobutanoic acid + H2O (R01213, EC 2.3.3.13). Catalysed by 2-isopropylmalate synthase: HZS55_14865.
(2) alpha-Isopropylmalate => (2R,3S)-3-Isopropylmalate. alpha-Isopropylmalate <=> 2-Isopropylmaleate + H2O (R03968, EC 4.2.1.33). Catalysed by 3-isopropylmalate/(R)-2-methylmalate dehydratase large subunit: leuC; 3-isopropylmalate/(R)-2-methylmalate dehydratase small subunit: leuD. Then: (2R,3S)-3-Isopropylmalate <=> 2-Isopropylmaleate + H2O (R04001, EC 4.2.1.33). Catalysed by 3-isopropylmalate/(R)-2-methylmalate dehydratase large subunit: leuC; 3-isopropylmalate/(R)-2-methylmalate dehydratase small subunit: leuD.
(3) (2R,3S)-3-Isopropylmalate <=> 4-Methyl-2-oxopentanoate. (2R,3S)-3-Isopropylmalate + NAD+ <=> (2S)-2-Isopropyl-3-oxosuccinate + NADH + H+ (R04426, EC 1.1.1.85). Catalysed by 3-isopropylmalate dehydrogenase: HZS55_14915. Then: 4-Methyl-2-oxopentanoate + CO2 <=> (2S)-2-Isopropyl-3-oxosuccinate (R01652). Non-enzymatic.

Reaction sequence 25:
(1) Siroheme <=> 12,18-Didecarboxysiroheme. Siroheme <=> 12,18-Didecarboxysiroheme + 2 CO2 (R12000, EC 4.1.1.111). Catalysed by siroheme decarboxylase: HZS55_18335, HZS55_19675.
(2) 12,18-Didecarboxysiroheme <=> Fe-coproporphyrin III (R12001). Catalysed by Fe-coproporphyrin III synthase: HZS55_12325.
(3) Fe-coproporphyrin III <=> Heme. Fe-coproporphyrin III + 2 S-Adenosyl-L-methionine <=> Heme + 2 CO2 + 2 5'-Deoxyadenosine + 2 L-Methionine (R12002, EC 1.3.98.6). Catalysed by AdoMet-dependent heme synthase: HZS55_12335. Alternatively: Fe-coproporphyrin III + 2 Hydrogen peroxide <=> Heme + 2 CO2 + 4 H2O (R11522, EC 1.3.98.5). Catalysed by hydrogen peroxide-dependent heme synthase: HZS55_05230.

Reaction sequence 26:
(1) D-Glucose 1-phosphate <=> dTDP-glucose. dTTP + D-Glucose 1-phosphate <=> Diphosphate + dTDP-glucose (R02328, EC 2.7.7.24). Catalysed by glucose-1-phosphate thymidylyltransferase: HZS55_05300, HZS55_05645, HZS55_05985, HZS55_06225, HZS55_08250, HZS55_10130, HZS55_21130; UDP-N-acetylglucosamine diphosphorylase / glucose-1-phosphate thymidylyltransferase / UDP-N-acetylgalactosamine diphosphorylase / glucosamine-1-phosphate N-acetyltransferase / galactosamine-1-phosphate N-acetyltransferase: HZS55_16345.
(2) dTDP-glucose <=> dTDP-4-oxo-6-deoxy-D-glucose. dTDP-glucose <=> dTDP-4-oxo-6-deoxy-D-glucose + H2O (R06513, EC 4.2.1.46). Catalysed by dTDP-glucose 4,6-dehydratase: rfbB (HZS55_05970), rfbB (HZS55_08270).
(3) dTDP-4-oxo-6-deoxy-D-glucose <=> dTDP-4-dehydro-beta-L-rhamnose (R06514, EC 5.1.3.13). Catalysed by dTDP-4-dehydrorhamnose 3,5-epimerase: HZS55_05990, HZS55_08245.
(4) dTDP-4-dehydro-beta-L-rhamnose <=> dTDP-L-rhamnose. dTDP-L-rhamnose + NADP+ <=> dTDP-4-dehydro-beta-L-rhamnose + NADPH + H+ (R02777, EC 1.1.1.133). Catalysed by dTDP-4-dehydrorhamnose reductase: rfbD (HZS55_05975), HZS55_08265, HZS55_12450.

Reaction sequence 27:
(1) D-Fructose 6-phosphate <=> D-Glucosamine 6-phosphate. L-Glutamine + D-Fructose 6-phosphate <=> L-Glutamate + D-Glucosamine 6-phosphate (R00768, EC 2.6.1.16). Catalysed by glutamine---fructose-6-phosphate transaminase (isomerizing): glmS (HZS55_05650), glmS (HZS55_10930).
(2) D-Glucosamine 6-phosphate <=> alpha-D-Glucosamine 1-phosphate. alpha-D-Glucosamine 1-phosphate <=> D-Glucosamine 6-phosphate (R02060, EC 5.4.2.10). Catalysed by phosphoglucosamine mutase: glmM (HZS55_00135).
(3) alpha-D-Glucosamine 1-phosphate <=> N-Acetyl-alpha-D-glucosamine 1-phosphate. Acetyl-CoA + alpha-D-Glucosamine 1-phosphate <=> CoA + N-Acetyl-alpha-D-glucosamine 1-phosphate (R05332, EC 2.3.1.157). Catalysed by UDP-N-acetylglucosamine diphosphorylase / glucose-1-phosphate thymidylyltransferase / UDP-N-acetylgalactosamine diphosphorylase / glucosamine-1-phosphate N-acetyltransferase / galactosamine-1-phosphate N-acetyltransferase: HZS55_16345.
(4) N-Acetyl-alpha-D-glucosamine 1-phosphate <=> UDP-N-acetyl-alpha-D-glucosamine. UTP + N-Acetyl-alpha-D-glucosamine 1-phosphate <=> Diphosphate + UDP-N-acetyl-alpha-D-glucosamine (R00416, EC 2.7.7.23). Catalysed by UDP-N-acetylglucosamine diphosphorylase / glucose-1-phosphate thymidylyltransferase / UDP-N-acetylgalactosamine diphosphorylase / glucosamine-1-phosphate N-acetyltransferase / galactosamine-1-phosphate N-acetyltransferase: HZS55_16345.

Reaction sequence 28:
(1) Dimethylallyl diphosphate + Isopentenyl diphosphate <=> Geranyl diphosphate. Dimethylallyl diphosphate + Isopentenyl diphosphate <=> Diphosphate + Geranyl diphosphate (R01658, EC 2.5.1.1). Catalysed by geranylgeranyl diphosphate synthase, type I: HZS55_01770, HZS55_19055.
(2) Geranyl diphosphate + Isopentenyl diphosphate <=> trans,trans-Farnesyl diphosphate. Geranyl diphosphate + Isopentenyl diphosphate <=> Diphosphate + trans,trans-Farnesyl diphosphate (R02003, EC 2.5.1.10). Catalysed by geranylgeranyl diphosphate synthase, type I: HZS55_01770, HZS55_19055.
(3) trans,trans-Farnesyl diphosphate + Isopentenyl diphosphate <=> Geranylgeranyl diphosphate. trans,trans-Farnesyl diphosphate + Isopentenyl diphosphate <=> Diphosphate + Geranylgeranyl diphosphate (R02061, EC 2.5.1.29). Catalysed by geranylgeranyl diphosphate synthase, type I: HZS55_01770, HZS55_19055.

Reaction sequence 29:
(1) Propanoyl-CoA <=> (S)-Methylmalonyl-CoA. ATP + Propanoyl-CoA + HCO3- <=> ADP + Orthophosphate + (S)-Methylmalonyl-CoA (R01859, EC 6.4.1.3). Catalysed by acetyl-CoA/propionyl-CoA/long-chain acyl-CoA carboxylase, biotin carboxylase, biotin carboxyl carrier protein: HZS55_18735; acetyl-CoA/propionyl-CoA carboxylase carboxyl transferase subunit: HZS55_15595, HZS55_18705; acetyl-CoA/propionyl-CoA carboxylase, PccX subunit: HZS55_15590.
(2) (S)-Methylmalonyl-CoA <=> (R)-Methylmalonyl-CoA. (R)-Methylmalonyl-CoA <=> (S)-Methylmalonyl-CoA (R02765, EC 5.1.99.1). Catalysed by methylmalonyl-CoA/ethylmalonyl-CoA epimerase: mce (HZS55_18660).
(3) (R)-Methylmalonyl-CoA <=> Succinyl-CoA (R00833, EC 5.4.99.2). Catalysed by methylmalonyl-CoA mutase, N-terminal domain: HZS55_11800, HZS55_18670; methylmalonyl-CoA mutase, C-terminal domain: HZS55_09515.

Reaction sequence 30:
(1) Pyruvate + Thiamin diphosphate => 2-(alpha-Hydroxyethyl)thiamine diphosphate. Pyruvate + Thiamin diphosphate <=> 2-(alpha-Hydroxyethyl)thiamine diphosphate + CO2 (R00014, EC 1.2.4.1, 2.2.1.6). Catalysed by pyruvate dehydrogenase E1 component subunit alpha: pdhA (HZS55_04445), HZS55_07230, pdhA (HZS55_18725); pyruvate dehydrogenase E1 component subunit beta: HZS55_04440; acetolactate synthase I/II/III large subunit: ilvB; acetolactate synthase I/III small subunit: ilvN.
(2) 2-(alpha-Hydroxyethyl)thiamine diphosphate + Enzyme N6-(lipoyl)lysine <=> [Dihydrolipoyllysine-residue acetyltransferase] S-acetyldihydrolipoyllysine + Thiamin diphosphate (R03270, EC 1.2.4.1). Catalysed by pyruvate dehydrogenase E1 component subunit alpha: pdhA, HZS55_07230; pyruvate dehydrogenase E1 component subunit beta: HZS55_04440.
(3) [Dihydrolipoyllysine-residue acetyltransferase] S-acetyldihydrolipoyllysine => Acetyl-CoA + Enzyme N6-(dihydrolipoyl)lysine. Acetyl-CoA + Enzyme N6-(dihydrolipoyl)lysine <=> CoA + [Dihydrolipoyllysine-residue acetyltransferase] S-acetyldihydrolipoyllysine (R02569, EC 2.3.1.12). Catalysed by pyruvate dehydrogenase E2 component (dihydrolipoyllysine-residue acetyltransferase): HZS55_04435.
* Alternative to steps 1-3: Pyruvate <=> Acetyl-CoA. Pyruvate + CoA + NAD+ <=> Acetyl-CoA + CO2 + NADH + H+ (R00209, EC 1.2.1.104). Catalysed by pyruvate dehydrogenase E1 component subunit alpha: pdhA, HZS55_07230; pyruvate dehydrogenase E1 component subunit beta: HZS55_04440; dihydrolipoyl dehydrogenase: lpdA; pyruvate dehydrogenase E2 component (dihydrolipoyllysine-residue acetyltransferase): HZS55_04435. Alternatively: 2 Reduced ferredoxin + Acetyl-CoA + CO2 + 2 H+ <=> 2 Oxidized ferredoxin + Pyruvate + CoA (R01196, EC 1.2.7.1, 1.2.7.11). Catalysed by pyruvate ferredoxin oxidoreductase alpha subunit: HZS55_11830; pyruvate ferredoxin oxidoreductase beta subunit: HZS55_11825; 2-oxoglutarate/2-oxoacid ferredoxin oxidoreductase subunit alpha: HZS55_18865; 2-oxoglutarate/2-oxoacid ferredoxin oxidoreductase subunit beta: HZS55_18860.
(4) Enzyme N6-(dihydrolipoyl)lysine <=> Enzyme N6-(lipoyl)lysine. Reaction R07618 (lpdA), as in step 6 of reaction sequence 1.

Reaction sequence 31:
(1) Phosphatidylethanolamine <=> Phosphatidyl-N-methylethanolamine. S-Adenosyl-L-methionine + Phosphatidylethanolamine <=> S-Adenosyl-L-homocysteine + Phosphatidyl-N-methylethanolamine (R02056, EC 2.1.1.17). Catalysed by phosphatidylethanolamine/phosphatidyl-N-methylethanolamine N-methyltransferase: HZS55_08545.
(2) Phosphatidyl-N-methylethanolamine <=> Phosphatidyl-N-dimethylethanolamine. S-Adenosyl-L-methionine + Phosphatidyl-N-methylethanolamine <=> S-Adenosyl-L-homocysteine + Phosphatidyl-N-dimethylethanolamine (R03424, EC 2.1.1.71). Catalysed by phosphatidylethanolamine/phosphatidyl-N-methylethanolamine N-methyltransferase: HZS55_08545.
(3) Phosphatidyl-N-dimethylethanolamine <=> Phosphatidylcholine. S-Adenosyl-L-methionine + Phosphatidyl-N-dimethylethanolamine <=> S-Adenosyl-L-homocysteine + Phosphatidylcholine (R01320, EC 2.1.1.71). Catalysed by phosphatidylethanolamine/phosphatidyl-N-methylethanolamine N-methyltransferase: HZS55_08545.

Reaction sequence 32:
(1) Carbamoyl phosphate + L-Ornithine <=> L-Citrulline. Carbamoyl phosphate + L-Ornithine <=> Orthophosphate + L-Citrulline (R01398, EC 2.1.3.3). Catalysed by ornithine carbamoyltransferase: argF (HZS55_04400).
(2) L-Citrulline + L-Aspartate <=> N-(L-Arginino)succinate. ATP + L-Citrulline + L-Aspartate <=> AMP + Diphosphate + N-(L-Arginino)succinate (R01954, EC 6.3.4.5). Catalysed by argininosuccinate synthase: HZS55_04360.
(3) N-(L-Arginino)succinate <=> L-Arginine + Fumarate. N-(L-Arginino)succinate <=> Fumarate + L-Arginine (R01086, EC 4.3.2.1). Catalysed by argininosuccinate lyase: argH (HZS55_04365).

Reaction sequence 33:
(1) L-Serine <=> O-Acetyl-L-serine. L-Serine + Acetyl-CoA <=> O-Acetyl-L-serine + CoA (R00586, EC 2.3.1.30). Catalysed by serine O-acetyltransferase: cysE (HZS55_17650).
(2) O-Acetyl-L-serine + Hydrogen sulfide <=> L-Cysteine. O-Acetyl-L-serine + Hydrogen sulfide <=> L-Cysteine + Acetate (R00897, EC 2.5.1.47). Catalysed by cysteine synthase: cysK (HZS55_07600), HZS55_16750.

Reaction sequence 34:
(1) Nitrate <=> Nitrite. Nitrite + Acceptor + H2O <=> Nitrate + Reduced acceptor (R00798, EC 1.7.99.-). Catalysed by nitrate reductase / nitrite oxidoreductase, alpha subunit: HZS55_10790; nitrate reductase / nitrite oxidoreductase, beta subunit: HZS55_10785; assimilatory nitrate reductase catalytic subunit: HZS55_01885.
(2) Nitrite <=> Ammonia. Ammonia + 2 H2O + 6 Oxidized ferredoxin <=> Nitrite + 6 Reduced ferredoxin + 6 H+ (R00790, EC 1.7.7.1). Catalysed by ferredoxin-nitrite reductase: HZS55_01900, HZS55_04890, HZS55_06930.

Reaction sequence 35 (genes listed for only part of it):
(1) Oxaloacetate + Acetyl-CoA <=> Citrate. Reaction R00351 (HZS55_10080, HZS55_03475), as in step 1 of reaction sequence 1.
(2) Citrate <=> cis-Aconitate. Reaction R01325 (HZS55_00435), as in step 2 of reaction sequence 1.
(3) cis-Aconitate <=> Isocitrate. Reaction R01900 (HZS55_00435), as in step 2 of reaction sequence 1.
(4) Isocitrate <=> Oxalosuccinate. Reaction R01899 (icd), as in step 3 of reaction sequence 1.
(5) Oxalosuccinate <=> 2-Oxoglutarate. Reaction R00268 (icd), as in step 3 of reaction sequence 1.
(6) 2-Oxoglutarate <=> L-Glutamate. L-Glutamate + NADP+ + H2O <=> 2-Oxoglutarate + Ammonia + NADPH + H+ (R00248, EC 1.4.1.3). Catalysed by glutamate dehydrogenase (NAD(P)+): HZS55_04675, HZS55_11315, HZS55_11670, HZS55_17715.
(7) L-Glutamate <=> L-threo-3-Methylaspartate. L-threo-3-Methylaspartate <=> L-Glutamate (R00262, EC 5.4.99.1). Catalysed by methylaspartate mutase sigma subunit: HZS55_20005; methylaspartate mutase epsilon subunit: HZS55_20000.
(8) L-threo-3-Methylaspartate <=> Mesaconate. L-threo-3-Methylaspartate <=> Mesaconate + Ammonia (R03696, EC 4.3.1.2). Catalysed by methylaspartate ammonia-lyase: HZS55_19995.
(9) Mesaconate <=> 2-Methylfumaryl-CoA. Succinyl-CoA + Mesaconate <=> Succinate + 2-Methylfumaryl-CoA (R10904, EC 2.8.3.26). Catalysed by succinyl-CoA:mesaconate CoA transferase: HZS55_20010.
(10) 2-Methylfumaryl-CoA <=> L-erythro-3-Methylmalyl-CoA. L-erythro-3-Methylmalyl-CoA <=> 2-Methylfumaryl-CoA + H2O (R05076, EC 4.2.1.148). Catalysed by 2-methylfumaryl-CoA hydratase: HZS55_19990.
(11) L-erythro-3-Methylmalyl-CoA <=> Glyoxylate. Propanoyl-CoA + Glyoxylate <=> L-erythro-3-Methylmalyl-CoA (R00934, EC 4.1.3.24). Catalysed by beta-methylmalyl-CoA/(S)-malyl-CoA lyase: HZS55_19985.
(12) Glyoxylate + Acetyl-CoA <=> L-Malyl-CoA. Reaction R00473. No gene is listed for this step.
(13) L-Malyl-CoA <=> (S)-Malate. Reaction R10612. No gene is listed for this step.
(14) (S)-Malate <=> Oxaloacetate. Reaction R00342 (HZS55_03700), as in step 10 of reaction sequence 1.

Reaction sequence 36 (genes listed for only part of it):
(1) Acetyl-CoA <=> Pyruvate. Reaction R01196 (HZS55_11830, HZS55_11825, HZS55_18865, HZS55_18860), as in the alternative to steps 1-3 of reaction sequence 30.
(2) Pyruvate <=> Phosphoenolpyruvate. ATP + Pyruvate + H2O <=> AMP + Phosphoenolpyruvate + Orthophosphate (R00199, EC 2.7.9.2). Catalysed by pyruvate, water dikinase: ppsA (HZS55_08825).
(3) Phosphoenolpyruvate <=> Oxaloacetate. Orthophosphate + Oxaloacetate <=> H2O + Phosphoenolpyruvate + CO2 (R00345, EC 4.1.1.31). Catalysed by phosphoenolpyruvate carboxylase: ppc (HZS55_16395).
(4) Oxaloacetate <=> (S)-Malate. Reaction R00342 (HZS55_03700), as in step 10 of reaction sequence 1.
(5) (S)-Malate <=> Fumarate. Reaction R01082 (HZS55_00770), as in step 9 of reaction sequence 1.
(6) Fumarate <=> Succinate. Reaction R02164 (HZS55_17690, HZS55_17685, sdhC, HZS55_17680), as in step 8 of reaction sequence 1.
(7) Succinate <=> Succinyl-CoA. Reaction R00405 (sucD, sucC), as in step 7 of reaction sequence 1.
(8) Succinyl-CoA <=> 2-Oxoglutarate. Reaction R01197 (HZS55_18865, HZS55_18860), as in the alternative to steps 4-5 of reaction sequence 1.
(9) 2-Oxoglutarate <=> Isocitrate. Reaction R00267 (icd), as in step 3 of reaction sequence 1.
(10) Isocitrate <=> cis-Aconitate. Reaction R01900 (HZS55_00435), as in step 2 of reaction sequence 1.
(11) cis-Aconitate <=> Citrate. Reaction R01325 (HZS55_00435), as in step 2 of reaction sequence 1.
(12) Citrate <=> (3S)-Citryl-CoA. Reaction R01322. No gene is listed for this step.
(13) (3S)-Citryl-CoA <=> Oxaloacetate + Acetyl-CoA. Reaction R00354. No gene is listed for this step.

Reaction sequence 37 (genes listed for only part of it):
(1) Acetyl-CoA <=> Pyruvate. Reaction R01196 (HZS55_11830, HZS55_11825, HZS55_18865, HZS55_18860), as in the alternative to steps 1-3 of reaction sequence 30.
(2) Pyruvate <=> Phosphoenolpyruvate. Reaction R00199 (ppsA), as in step 2 of reaction sequence 36.
(3) Phosphoenolpyruvate <=> Oxaloacetate. Reaction R00345 (ppc), as in step 3 of reaction sequence 36.
(4) Oxaloacetate <=> (S)-Malate. Reaction R00342 (HZS55_03700), as in step 10 of reaction sequence 1.
(5) (S)-Malate <=> Fumarate. Reaction R01082 (HZS55_00770), as in step 9 of reaction sequence 1.
(6) Fumarate <=> Succinate. Reaction R02164 (HZS55_17690, HZS55_17685, sdhC, HZS55_17680), as in step 8 of reaction sequence 1.
(7) Succinate <=> Succinyl-CoA. Reaction R00405 (sucD, sucC), as in step 7 of reaction sequence 1.
(8) Succinyl-CoA <=> Succinate semialdehyde. Reaction R09280. No gene is listed for this step.
(9) Succinate semialdehyde <=> 4-Hydroxybutanoic acid. Reaction R09281. No gene is listed for this step.
(10) 4-Hydroxybutanoic acid <=> 4-Hydroxybutyryl-CoA. Reaction R09279. No gene is listed for this step.
(11) 4-Hydroxybutyryl-CoA <=> Crotonoyl-CoA. Reaction R10782. No gene is listed for this step.
(12) Crotonoyl-CoA <=> (S)-3-Hydroxybutanoyl-CoA. (S)-3-Hydroxybutanoyl-CoA <=> Crotonoyl-CoA + H2O (R03026, EC 4.2.1.17). Catalysed by enoyl-CoA hydratase / 3-hydroxyacyl-CoA dehydrogenase: HZS55_17640.
(13) (S)-3-Hydroxybutanoyl-CoA <=> Acetoacetyl-CoA. (S)-3-Hydroxybutanoyl-CoA + NAD+ <=> Acetoacetyl-CoA + NADH + H+ (R01975, EC 1.1.1.35). Catalysed by enoyl-CoA hydratase / 3-hydroxyacyl-CoA dehydrogenase: HZS55_17640.
(14) Acetoacetyl-CoA <=> Acetyl-CoA. Reaction R00238 (HZS55_09535, HZS55_15585, HZS55_19855, HZS55_21440), as in step 1 of reaction sequence 8.

Reaction sequence 38 (genes listed for only part of it):
(1) alpha-D-Glucose <=> alpha-D-Glucose 6-phosphate. ATP + alpha-D-Glucose <=> ADP + alpha-D-Glucose 6-phosphate (R01786, EC 2.7.1.2). Catalysed by glucokinase: HZS55_16445.
(2) alpha-D-Glucose 6-phosphate <=> D-Fructose 6-phosphate (R13199, EC 5.3.1.9). Catalysed by glucose-6-phosphate isomerase: HZS55_05100.
(3) D-Fructose 6-phosphate <=> D-Fructose 1,6-bisphosphate. Reaction R00756 or R05805. No gene is listed for this step.
(4) D-Fructose 1,6-bisphosphate <=> Glycerone phosphate + D-Glyceraldehyde 3-phosphate. Reaction R01068 (HZS55_09670, HZS55_09305), as in step 7 of reaction sequence 5.
(5) Glycerone phosphate <=> D-Glyceraldehyde 3-phosphate. Reaction R01015 (tpiA), as in step 6 of reaction sequence 5.
(6) D-Glyceraldehyde 3-phosphate <=> 3-Phospho-D-glyceroyl phosphate. Reaction R01061 (gap, HZS55_21670), as in step 5 of reaction sequence 5. Alternatively: Reaction R01063 (HZS55_21670), as in step 5 of reaction sequence 5.
(7) 3-Phospho-D-glyceroyl phosphate <=> 3-Phospho-D-glycerate. Reaction R01512 (HZS55_21655), as in step 4 of reaction sequence 5.
(8) 3-Phospho-D-glycerate <=> 2-Phospho-D-glycerate. Reaction R01518 (HZS55_03810, HZS55_03010), as in step 3 of reaction sequence 5.
(9) 2-Phospho-D-glycerate <=> Phosphoenolpyruvate. Reaction R00658 (eno), as in step 2 of reaction sequence 5.
(10) Phosphoenolpyruvate <=> Pyruvate. ATP + Pyruvate <=> ADP + Phosphoenolpyruvate (R00200, EC 2.7.1.40). Catalysed by pyruvate kinase: pyk (HZS55_16450).

Reaction sequence 39 (genes listed for only part of it):
(1) L-Aspartate <=> 4-Phospho-L-aspartate. Reaction R00480 (HZS55_02450), as in step 1 of reaction sequence 11.
(2) 4-Phospho-L-aspartate <=> L-Aspartate 4-semialdehyde. Reaction R02291 (asd), as in step 2 of reaction sequence 11.
(3) L-Aspartate 4-semialdehyde <=> (2S,4S)-4-Hydroxy-2,3,4,5-tetrahydrodipicolinate. L-Aspartate 4-semialdehyde + Pyruvate <=> (2S,4S)-4-Hydroxy-2,3,4,5-tetrahydrodipicolinate + H2O (R10147, EC 4.3.3.7). Catalysed by 4-hydroxy-tetrahydrodipicolinate synthase: HZS55_11300.
(4) (2S,4S)-4-Hydroxy-2,3,4,5-tetrahydrodipicolinate <=> 2,3,4,5-Tetrahydrodipicolinate. 2,3,4,5-Tetrahydrodipicolinate + NAD+ + H2O <=> (2S,4S)-4-Hydroxy-2,3,4,5-tetrahydrodipicolinate + NADH + H+ (R04198, EC 1.17.1.8). Catalysed by 4-hydroxy-tetrahydrodipicolinate reductase: dapB (HZS55_11295). Alternatively: 2,3,4,5-Tetrahydrodipicolinate + NADP+ + H2O <=> (2S,4S)-4-Hydroxy-2,3,4,5-tetrahydrodipicolinate + NADPH + H+ (R04199, EC 1.17.1.8). Catalysed by 4-hydroxy-tetrahydrodipicolinate reductase: dapB.
(5) 2,3,4,5-Tetrahydrodipicolinate <=> N-Succinyl-2-L-amino-6-oxoheptanedioate. Succinyl-CoA + 2,3,4,5-Tetrahydrodipicolinate + H2O <=> CoA + N-Succinyl-2-L-amino-6-oxoheptanedioate (R04365, EC 2.3.1.117). Catalysed by 2,3,4,5-tetrahydropyridine-2,6-dicarboxylate N-succinyltransferase: HZS55_11290.
(6) N-Succinyl-2-L-amino-6-oxoheptanedioate <=> N-Succinyl-LL-2,6-diaminoheptanedioate. Reaction R04475. No gene is listed for this step.
(7) N-Succinyl-LL-2,6-diaminoheptanedioate <=> LL-2,6-Diaminoheptanedioate. N-Succinyl-LL-2,6-diaminoheptanedioate + H2O <=> Succinate + LL-2,6-Diaminoheptanedioate (R02734, EC 3.5.1.18). Catalysed by succinyl-diaminopimelate desuccinylase: HZS55_11365.
(8) LL-2,6-Diaminoheptanedioate <=> meso-2,6-Diaminoheptanedioate. Reaction R02735. No gene is listed for this step.
(9) meso-2,6-Diaminoheptanedioate <=> L-Lysine. meso-2,6-Diaminoheptanedioate <=> L-Lysine + CO2 (R00451, EC 4.1.1.20). Catalysed by diaminopimelate decarboxylase: lysA (HZS55_11360).

Reaction sequence 40 (genes listed for only part of it):
(1) L-Aspartate <=> 4-Phospho-L-aspartate. Reaction R00480 (HZS55_02450), as in step 1 of reaction sequence 11.
(2) 4-Phospho-L-aspartate <=> L-Aspartate 4-semialdehyde. Reaction R02291 (asd), as in step 2 of reaction sequence 11.
(3) L-Aspartate 4-semialdehyde <=> L-Homoserine. Reaction R01773 (HZS55_10255), as in step 3 of reaction sequence 11. Alternatively: Reaction R01775 (HZS55_10255), as in step 3 of reaction sequence 11.
(4) L-Homoserine <=> O-Succinyl-L-homoserine. Succinyl-CoA + L-Homoserine <=> CoA + O-Succinyl-L-homoserine (R01777, EC 2.3.1.46). Catalysed by homoserine O-acetyltransferase/O-succinyltransferase: metX (HZS55_20830).
(5) O-Succinyl-L-homoserine <=> L-Cystathionine. Reaction R03260. No gene is listed for this step.
(6) From the product of step 3: L-Homoserine <=> O-Phospho-L-homoserine. Reaction R01771 (HZS55_13255), as in step 4 of reaction sequence 11.
(7) O-Phospho-L-homoserine <=> L-Cystathionine. Reaction R13363. No gene is listed for this step.
(8) L-Cystathionine <=> L-Homocysteine. Reaction R01286. No gene is listed for this step.
(9) L-Homocysteine <=> L-Methionine. 5-Methyltetrahydropteroyltri-L-glutamate + L-Homocysteine <=> Tetrahydropteroyltri-L-glutamate + L-Methionine (R04405, EC 2.1.1.14). Catalysed by 5-methyltetrahydropteroyltriglutamate--homocysteine methyltransferase: HZS55_18925, HZS55_18930.

Reaction sequence 41 (genes listed for only part of it):
(1) L-Glutamate <=> L-Glutamyl-tRNA(Glu). tRNA(Glu) + L-Glutamate + ATP <=> L-Glutamyl-tRNA(Glu) + Diphosphate + AMP (R05578, EC 6.1.1.17). Catalysed by glutamyl-tRNA synthetase: HZS55_19050.
(2) L-Glutamyl-tRNA(Glu) <=> (S)-4-Amino-5-oxopentanoate. L-Glutamyl-tRNA(Glu) + NADPH + H+ <=> (S)-4-Amino-5-oxopentanoate + tRNA(Glu) + NADP+ (R04109, EC 1.2.1.70). Catalysed by glutamyl-tRNA reductase: HZS55_18345.
(3) (S)-4-Amino-5-oxopentanoate <=> 5-Aminolevulinate. 5-Aminolevulinate <=> (S)-4-Amino-5-oxopentanoate (R02272, EC 5.4.3.8). Catalysed by glutamate-1-semialdehyde 2,1-aminomutase: HZS55_02575.
(4) 5-Aminolevulinate <=> Porphobilinogen. 2 5-Aminolevulinate <=> Porphobilinogen + 2 H2O (R00036, EC 4.2.1.24). Catalysed by porphobilinogen synthase: hemB (HZS55_03775).
(5) Porphobilinogen <=> Hydroxymethylbilane. 4 Porphobilinogen + H2O <=> Hydroxymethylbilane + 4 Ammonia (R00084, EC 2.5.1.61). Catalysed by hydroxymethylbilane synthase: hemC (HZS55_01870).
(6) Hydroxymethylbilane <=> Uroporphyrinogen III. Hydroxymethylbilane <=> Uroporphyrinogen III + H2O (R03165, EC 4.2.1.75). Catalysed by uroporphyrinogen-III synthase: HZS55_01860.
(7) Uroporphyrinogen III <=> Coproporphyrinogen III. Reaction R03197. No gene is listed for this step.
(8) Coproporphyrinogen III <=> Protoporphyrinogen IX. Reaction R03220 or R06895. No gene is listed for this step.
(9) Protoporphyrinogen IX <=> Protoporphyrin. Protoporphyrinogen IX + 3 Quinone <=> Protoporphyrin + 3 Hydroquinone (R09489, EC 1.3.5.3). Catalysed by menaquinone-dependent protoporphyrinogen oxidase: HZS55_17015.
(10) Protoporphyrin <=> Heme. Reaction R00310. No gene is listed for this step.

Reaction sequence 42 (genes listed for only part of it):
(1) L-Glutamyl-tRNA(Glu) <=> (S)-4-Amino-5-oxopentanoate. Reaction R04109 (HZS55_18345), as in step 2 of reaction sequence 41.
(2) (S)-4-Amino-5-oxopentanoate <=> 5-Aminolevulinate. Reaction R02272 (HZS55_02575), as in step 3 of reaction sequence 41.
(3) 5-Aminolevulinate <=> Porphobilinogen. Reaction R00036 (hemB), as in step 4 of reaction sequence 41.
(4) Porphobilinogen <=> Hydroxymethylbilane. Reaction R00084 (hemC), as in step 5 of reaction sequence 41.
(5) Hydroxymethylbilane <=> Uroporphyrinogen III. Reaction R03165 (HZS55_01860), as in step 6 of reaction sequence 41.
(6) Uroporphyrinogen III <=> Precorrin 2. 2 S-Adenosyl-L-methionine + Uroporphyrinogen III <=> 2 S-Adenosyl-L-homocysteine + Precorrin 2 (R03194, EC 2.1.1.107). Catalysed by uroporphyrin-III C-methyltransferase: cobA (HZS55_01865).
(7) Precorrin 2 <=> Sirohydrochlorin. Precorrin 2 + NAD+ <=> Sirohydrochlorin + NADH + H+ (R03947, EC 1.3.1.76). Catalysed by precorrin-2 dehydrogenase: HZS55_18340.
(8) Sirohydrochlorin <=> Siroheme. Reaction R02864. No gene is listed for this step.

Reaction sequence 43 (genes listed for only part of it):
(1) Chorismate <=> Isochorismate (R01717, EC 5.4.4.2). Catalysed by menaquinone-specific isochorismate synthase: HZS55_16035.
(2) Isochorismate <=> 2-Succinyl-5-enolpyruvyl-6-hydroxy-3-cyclohexene-1-carboxylate. Isochorismate + 2-Oxoglutarate <=> 2-Succinyl-5-enolpyruvyl-6-hydroxy-3-cyclohexene-1-carboxylate + CO2 (R08165, EC 2.2.1.9). Catalysed by 2-succinyl-5-enolpyruvyl-6-hydroxy-3-cyclohexene-1-carboxylate synthase: menD (HZS55_16040).
(3) 2-Succinyl-5-enolpyruvyl-6-hydroxy-3-cyclohexene-1-carboxylate <=> (1R,6R)-6-Hydroxy-2-succinylcyclohexa-2,4-diene-1-carboxylate. Reaction R08166. No gene is listed for this step.
(4) (1R,6R)-6-Hydroxy-2-succinylcyclohexa-2,4-diene-1-carboxylate <=> 2-Succinylbenzoate. 2-Succinylbenzoate + H2O <=> (1R,6R)-6-Hydroxy-2-succinylcyclohexa-2,4-diene-1-carboxylate (R04031, EC 4.2.1.113). Catalysed by o-succinylbenzoate synthase: HZS55_16070.
(5) 2-Succinylbenzoate <=> 2-Succinylbenzoyl-CoA. ATP + 2-Succinylbenzoate + CoA <=> AMP + Diphosphate + 2-Succinylbenzoyl-CoA (R04030, EC 6.2.1.26). Catalysed by o-succinylbenzoate---CoA ligase: HZS55_16075.
(6) 2-Succinylbenzoyl-CoA <=> 1,4-Dihydroxy-2-naphthoyl-CoA. 2-Succinylbenzoyl-CoA <=> 1,4-Dihydroxy-2-naphthoyl-CoA + H2O (R07263, EC 4.1.3.36). Catalysed by naphthoate synthase: HZS55_16055.
(7) 1,4-Dihydroxy-2-naphthoyl-CoA <=> 1,4-Dihydroxy-2-naphthoate. Reaction R07262. No gene is listed for this step.
(8) 1,4-Dihydroxy-2-naphthoate + all-trans-Polyprenyl diphosphate <=> Demethylmenaquinol. all-trans-Polyprenyl diphosphate + 1,4-Dihydroxy-2-naphthoate <=> Demethylmenaquinol + Diphosphate + CO2 (R10757, EC 2.5.1.74). Catalysed by 1,4-dihydroxy-2-naphthoate polyprenyltransferase: HZS55_16065.
(9) Demethylmenaquinol <=> Menaquinol. Reaction R09736. No gene is listed for this step.

Reaction sequence 44 (genes listed for only part of it):
(1) Cob(II)yrinate a,c diamide <=> Adenosyl cobyrinate a,c diamide. 2 ATP + 2 Cob(II)yrinate a,c diamide + [Reduced NADPH---hemoprotein reductase] <=> 2 Triphosphate + 2 Adenosyl cobyrinate a,c diamide + [Oxidized NADPH---hemoprotein reductase] (R12184, EC 2.5.1.17). Catalysed by cob(I)alamin adenosyltransferase: HZS55_21535; cob(I)alamin adenosyltransferase: HZS55_07815.
(2) Adenosyl cobyrinate a,c diamide <=> Adenosyl cobyrinate hexaamide. Adenosyl cobyrinate a,c diamide + 4 L-Glutamine + 4 ATP + 4 H2O <=> Adenosyl cobyrinate hexaamide + 4 L-Glutamate + 4 Orthophosphate + 4 ADP (R05225, EC 6.3.5.10). Catalysed by adenosylcobyric acid synthase: HZS55_07840.
(3) Adenosyl cobyrinate hexaamide <=> Adenosyl cobinamide. ATP + Adenosyl cobyrinate hexaamide + (R)-1-Aminopropan-2-ol <=> ADP + Orthophosphate + Adenosyl cobinamide (R07302, EC 6.3.1.10). Catalysed by adenosylcobinamide-phosphate synthase: HZS55_07785.
(4) Adenosyl cobinamide <=> Adenosyl cobinamide phosphate. Reaction R05221 or R06558. No gene is listed for this step.
* Alternative to steps 3-4: Adenosyl cobyrinate hexaamide <=> Adenosyl cobinamide phosphate. Adenosyl cobyrinate hexaamide + D-1-Aminopropan-2-ol O-phosphate + ATP <=> Adenosyl cobinamide phosphate + ADP + Orthophosphate (R06529, EC 6.3.1.10). Catalysed by adenosylcobinamide-phosphate synthase: HZS55_07785.
(5) Adenosyl cobinamide phosphate <=> Adenosine-GDP-cobinamide. Adenosyl cobinamide phosphate + GTP <=> Adenosine-GDP-cobinamide + Diphosphate (R05222, EC 2.7.7.62). Catalysed by adenosylcobinamide-phosphate guanylyltransferase: HZS55_07795.
(6) New starting compound: Dimethylbenzimidazole <=> N1-(5-Phospho-alpha-D-ribosyl)-5,6-dimethylbenzimidazole. Reaction R04148. No gene is listed for this step.

This pathway is Metabolic pathways - Halosimplex rubrum.
KEGG pathway hrr01100
